One subsystem of BiGGr 37762_6, a genome-scale metabolic model of Escherichia coli B (genome 37762.6): 26 reactions and 21 genes.
The model file names no subsystems; reactions are grouped by the subsystem or pathway that their identifiers have in BiGG, VMH, KEGG or MetaCyc, so a group may be only a fragment of its pathway.

- (S)-dihydroorotate + H2O ⇌ N-carbamoyl-L-aspartate(2-) + hydron in the cytosol. dihydroorotase (EC 3.5.2.3), encoded by KJKPBCMM_01892.
- hydron + orotidine 5'-phosphate(3-) → CO2 + uridine 5'-monophosphate(2-) in the cytosol. orotidine-5'-phosphate decarboxylase (EC 4.1.1.23), encoded by KJKPBCMM_02099.
- guanosine 5'-monophosphate(2-) + 2 hydron + NADPH(4-) → IMP(2-) + NADP(3-) + ammonium in the cytosol. GMP reductase (EC 1.7.1.7), encoded by KJKPBCMM_00824.
- H2O + IMP(2-) ⇌ 5-formamido-1-(5-phospho-D-ribosyl)imidazole-4-carboxamide(2-) in the cytosol. IMP cyclohydrolase (EC 2.1.2.3, 3.5.4.10), encoded by KJKPBCMM_00324.
- (6R)-10-formyltetrahydrofolate(2-) + 5-amino-1-(5-phospho-D-ribosyl)imidazole-4-carboxamide(2-) ⇌ 5-formamido-1-(5-phospho-D-ribosyl)imidazole-4-carboxamide(2-) + (6S)-5,6,7,8-tetrahydrofolate(2-) in the cytosol. phosphoribosylaminoimidazolecarboxamide formyltransferase (EC 2.1.2.3), encoded by KJKPBCMM_00324.
- (6R)-10-formyltetrahydrofolate(2-) + N(1)-(5-phospho-beta-D-ribosyl)glycinamide(1-) ⇌ N(2)-formyl-N(1)-(5-phospho-beta-D-ribosyl)glycinamide(2-) + hydron + (6S)-5,6,7,8-tetrahydrofolate(2-) in the cytosol. phosphoribosylglycinamide formyltransferase (EC 2.1.2.2), encoded by KJKPBCMM_03218.
- ATP(4-) + N(2)-formyl-N(1)-(5-phospho-beta-D-ribosyl)glycinamide(2-) + L-glutamine + H2O → ADP(3-) + 2-formamido-N(1)-(5-O-phosphonato-beta-D-ribosyl)acetamidine + L-glutamate(1-) + hydron + phosphate in the cytosol. phosphoribosylformylglycinamidine synthase (EC 6.3.5.3), encoded by KJKPBCMM_03278.
- ATP(4-) + glycine + 5-phospho-beta-D-ribosylaminium(1-) ⇌ ADP(3-) + N(1)-(5-phospho-beta-D-ribosyl)glycinamide(1-) + hydron + phosphate in the cytosol. phosphoribosylglycinamide synthase (EC 6.3.4.13), encoded by KJKPBCMM_00323.
- ATP(4-) + formate + N(1)-(5-phospho-beta-D-ribosyl)glycinamide(1-) → ADP(3-) + N(2)-formyl-N(1)-(5-phospho-beta-D-ribosyl)glycinamide(2-) + hydron + phosphate in the cytosol. GAR transformylase-T (EC 2.1.2, 2.1.2.-), encoded by KJKPBCMM_02650.
- H2O + IMP(2-) + NAD(1-) → hydron + NADH(2-) + 5'-xanthylate(2-) in the cytosol. IMP dehydrogenase (EC 1.1.1.205), encoded by KJKPBCMM_03227.
- ATP(4-) + L-glutamine + H2O + 5'-xanthylate(2-) → adenosine 5'-monophosphate(2-) + L-glutamate(1-) + guanosine 5'-monophosphate(2-) + 2 hydron + diphosphate(3-) in the cytosol. GMP synthase (EC 6.3.5.2), encoded by KJKPBCMM_03226.
- N(6)-(1,2-dicarboxylatoethyl)-AMP(4-) ⇌ adenosine 5'-monophosphate(2-) + fumarate(2-) in the cytosol. adenylsuccinate lyase (EC 4.3.2.2), encoded by KJKPBCMM_01963.
- SAICAR(4-) ⇌ 5-amino-1-(5-phospho-D-ribosyl)imidazole-4-carboxamide(2-) + fumarate(2-) in the cytosol. adenylosuccinate lyase (EC 4.3.2.2), encoded by KJKPBCMM_01963.
- (S)-dihydroorotate + fumarate(2-) → orotate + succinate(2-) in the cytosol. Fumarate dependent DHORD (EC 1.3.98.1), no gene assigned.
- orotidine 5'-phosphate(3-) + diphosphate(3-) ⇌ orotate + 5-O-phosphonato-alpha-D-ribofuranosyl diphosphate(5-) in the cytosol. orotate phosphoribosyltransferase (EC 2.4.2.10), encoded by KJKPBCMM_04337.
- L-glutamine + H2O + 5-O-phosphonato-alpha-D-ribofuranosyl diphosphate(5-) → L-glutamate(1-) + diphosphate(3-) + 5-phospho-beta-D-ribosylaminium(1-) in the cytosol. glutamine phosphoribosyldiphosphate amidotransferase (EC 2.4.2.14), encoded by KJKPBCMM_03054.
- ATP(4-) + ammonium + 5'-xanthylate(2-) → adenosine 5'-monophosphate(2-) + guanosine 5'-monophosphate(2-) + 2 hydron + diphosphate(3-) in the cytosol. GMP synthase (EC 6.3.5.2), encoded by KJKPBCMM_03226.
- L-aspartate(1-) + GTP(4-) + IMP(2-) → N(6)-(1,2-dicarboxylatoethyl)-AMP(4-) + GDP(3-) + 2 hydron + phosphate in the cytosol. adenylosuccinate synthase (EC 6.3.4.4), encoded by KJKPBCMM_00504.
- (S)-dihydroorotate + menaquinone-8 → menaquinol-8 + orotate in the cytosol. dihydroorotic acid (menaquinone-8), encoded by KJKPBCMM_01779.
- 5-amino-1-(5-phosphonato-D-ribosyl)imidazole-4-carboxylate ⇌ 5-carboxylatoamino-1-(5-O-phosphonato-D-ribosyl)imidazole(3-) in the cytosol. phosphoribosylaminoimidazole carboxylase (mutase rxn) (EC 5.4.99.18), encoded by KJKPBCMM_01209.
- (S)-dihydroorotate + ubiquinone-8 → orotate + ubiquinol-8 in the cytosol. dihydoorotic acid dehydrogenase (quinone8), encoded by KJKPBCMM_01779.
- ATP(4-) + L-glutamine + H2O + UTP(4-) → ADP(3-) + CTP(4-) + L-glutamate(1-) + 2 hydron + phosphate in the cytosol. CTP synthase (glutamine) (EC 6.3.4.2), encoded by KJKPBCMM_03466.
- 5-amino-1-(5-phosphonato-D-ribosyl)imidazole-4-carboxylate + L-aspartate(1-) + ATP(4-) → SAICAR(4-) + ADP(3-) + hydron + phosphate in the cytosol. phosphoribosylaminoimidazolesuccinocarboxamide synthase (EC 6.3.2.6), encoded by KJKPBCMM_03192.
- D-ribofuranose 5-phosphate(2-) + uracil ⇌ H2O + pseudouridine 5'-phosphate(2-) in the cytosol. yUMP synthetase, encoded by KJKPBCMM_02909.
- ATP(4-) + pseudouridine → ADP(3-) + hydron + pseudouridine 5'-phosphate(2-) in the cytosol. pseudouridine kinase, encoded by KJKPBCMM_02910.
- N(epsilon)-(5'-guanylyl)-N(alpha)-acetyl-L-lysine methyl ester(1-) + H2O → guanosine 5'-monophosphate(2-) + N(alpha)-acetyl-L-lysine methyl ester(1+) in the cytosol. Purine Nucleoside Phorphoramidase, encoded by KJKPBCMM_01932.

Genes: KJKPBCMM_01892, KJKPBCMM_02099, KJKPBCMM_01779, KJKPBCMM_04337, KJKPBCMM_00324, KJKPBCMM_03227, KJKPBCMM_01209, KJKPBCMM_01963, KJKPBCMM_03466, KJKPBCMM_00504, KJKPBCMM_03226, KJKPBCMM_02650, KJKPBCMM_03054, KJKPBCMM_00824, KJKPBCMM_03218, KJKPBCMM_00323, KJKPBCMM_03278, KJKPBCMM_03192, KJKPBCMM_02909, KJKPBCMM_02910, KJKPBCMM_01932

Subsystem: Purine and Pyrimidine Biosynthesis